Ubiquinone and other terpenoid-quinone biosynthesis in Sorangium cellulosum (strain So ce56)
Subsystem of Path2Models BMID000000140985, a genome-scale metabolic model of Sorangium cellulosum (strain So ce56). It holds 20 reactions and 18 genes.
The model assigns no subsystems; reactions are grouped by the KEGG pathway of their KEGG reaction, so a group may be only a fragment of its pathway. Arrows are two-way because the pipeline did not curate directions.

reaction | equation | compartment | EC | gene rule | PMID
MNXR32993_i: 4-(2-carboxyphenyl)-4-oxobutanoyl-CoA dehydratase (cyclizing) | H2O + 1,4-dihydroxy-2-naphthoyl-CoA(4-) <-> H(+) + 4-(2'-carboxyphenyl)-4-oxobutyryl-CoA | intracellular | 4.1.3.36 | sce5310 | -
MNXR33936_i: O-Succinylbenzoate:CoA ligase (AMP-forming) | diphosphate(3-) + AMP + 4-(2'-carboxyphenyl)-4-oxobutyryl-CoA <-> CoA + 2-succinatobenzoate + ATP | intracellular | 6.2.1.26 | sce3015 | -
MNXR18371_i: S-adenosyl-L-methionine:3-polyprenylcatechol 1-O-methyltransferase | H(+) + S-adenosyl-L-homocysteine + 2-Polyprenyl-6-methoxyphenol <-> S-adenosyl-L-methionine + 2-Polyprenyl-6-hydroxyphenol | intracellular | 2.1.1.222 | sce1960 | -
MNXR3953_i: S-adenosyl-L-methionine:3-(all-trans-octaprenyl)benzene-1,2-diol 2-O-methyltransferase | H(+) + 2-methoxy-6-(all-trans-octaprenyl)phenol + S-adenosyl-L-homocysteine <-> S-adenosyl-L-methionine + 3-(all-trans-octaprenyl)benzene-1,2-diol | intracellular | 2.1.1.222, 2.1.1.64 | sce1960 | -
MNXR60921_i: R08781 | S-adenosyl-L-homocysteine + Ubiquinone <-> S-adenosyl-L-methionine + 2-Polyprenyl-3-methyl-5-hydroxy-6-methoxy-1,4-benzoquinone | intracellular | 2.1.1.114, 2.1.1.64 | sce1960 | -
MNXR59897_i: R05614 | H(+) + S-adenosyl-L-homocysteine + Ubiquinone-8 <-> S-adenosyl-L-methionine + 5-hydroxy-6-methoxy-3-methyl-2-octaprenyl-1,4-benzoquinone | intracellular | 2.1.1.64 | sce1960 | -
MNXR60302_i: R06859 | H(+) + Phylloquinone + S-adenosyl-L-homocysteine <-> S-adenosyl-L-methionine + demethylphylloquinone | intracellular | 2.1.1.163 | sce3011 | -
MNXR60301_i: R06858 | 1,4-dihydroxy-2-naphthoate + Phytyl diphosphate <-> diphosphate(3-) + CO(2) + demethylphylloquinone | intracellular | 2.5.1.- | sce0081 or sce3013 | -
MNXR57284_i: 2-succinyl-5-enolpyruvyl-6-hydroxy-3-cyclohexene-1-carboxylate synthase | H(+) + 2-oxoglutarate + isochorismate(2-) <-> CO(2) + 2-succinyl-5-enolpyruvyl-6-hydroxy-3-cyclohexene-1-carboxylate | intracellular | 2.2.1.9 | sce3012 | -
MNXR120_i: 4-Hydroxyphenylpyruvate:oxygen oxidoreductase (hydroxylating,decarboxylating) | CO(2) + homogentisate <-> 3-(4-hydroxyphenyl)pyruvate + dioxygen | intracellular | 1.13.11.27 | sce4893 or sce5979 | -
MNXR32524_i: L-tyrosine:2-oxoglutarate aminotransferase | 2-oxoglutarate + L-tyrosine zwitterion <-> 3-(4-hydroxyphenyl)pyruvate + L-glutamate | intracellular | 2.6.1.1, 2.6.1.5, 2.6.1.57, 2.6.1.9 | sce4477 or sce4215 or sce8855 or sce8915 | -
MNXR59899_i: all-trans-polyprenyl diphosphate:1,4-dihydroxy-2-naphthoate polyprenyltransferase | 1,4-dihydroxy-2-naphthoate + all-trans-Octaprenyl diphosphate <-> diphosphate(3-) + CO(2) + 2-Demethylmenaquinone | intracellular | 2.5.1.74 | sce0081 or sce3013 | -
MNXR59755_i: S-adenosyl-L-methione:demethylmenaquinone methyltransferase | H(+) + S-adenosyl-L-homocysteine + Menaquinone <-> S-adenosyl-L-methionine + 2-Demethylmenaquinone | intracellular | 2.1.1.163 | sce3011 | -
MNXR60917_i: R08774 | S-adenosyl-L-homocysteine + 2-Polyprenyl-3-methyl-6-methoxy-1,4-benzoquinone <-> S-adenosyl-L-methionine + 2-Polyprenyl-6-methoxy-1,4-benzoquinone | intracellular | 2.1.1.201 | sce3011 | -
MNXR56039_i: methyltransferase | H(+) + S-adenosyl-L-homocysteine + 2-Octaprenyl-3-methyl-6-methoxy-1,4-benzoquinone <-> S-adenosyl-L-methionine + 6-methoxy-2-octaprenyl-1,4-benzoquinone | intracellular | 2.1.1.163, 2.1.1.201 | sce3011 | -
MNXR59756_i: Polyisopentenylpyrolinate:4-hydroxybenzoate nonaprenyltransferase | H(+) + diphosphate(3-) + 4-Hydroxy-3-polyprenylbenzoate <-> 4-hydroxybenzoate + all-trans-Polyprenyl diphosphate | intracellular | 2.5.1.-, 2.5.1.39 | sce0870 | -
MNXR232_i: 4-Hydroxybenzoyl-CoA hydrolase | H2O + 4-hydroxybenzoyl-CoA(4-) <-> H(+) + CoA + 4-hydroxybenzoate | intracellular | 3.1.2.23 | sce1756 | -
MNXR55621_i: all-trans-octaprenyl-diphosphate:4-hydroxybenzoate 3-octaprenyltransferase | 4-hydroxybenzoate + all-trans-Octaprenyl diphosphate <-> diphosphate(3-) + 4-hydroxy-3-octaprenylbenzoate | intracellular | 2.5.1.-, 2.5.1.39 | sce0870 | -
MNXR3070_i: chorismate hydroxymutase | chorismate(2-) <-> isochorismate(2-) | intracellular | 5.4.4.2, 5.4.99.6 | sce3879 or sce5042 | -
MNXR9109_i: 1,4-dihydroxy-2-naphthoyl-CoA hydrolase | H2O + 1,4-dihydroxy-2-naphthoyl-CoA(4-) <-> H(+) + CoA + 1,4-dihydroxy-2-naphthoate | intracellular | 3.1.2.28 | sce3016 | -

Genes: sce5310, sce3015, sce3012, sce1960, sce3879, sce5042, sce3016, sce1756, sce4893, sce5979, sce0870, sce3011, sce0081, sce3013, sce4477, sce4215, sce8855, sce8915